Path2Models BMID000000141960: Nicotinate and nicotinamide metabolism
Organism: Xanthomonas campestris pv. campestris (strain ATCC 33913 / NCPPB 528 / LMG 568)
23 reactions and 23 genes.
The model assigns no subsystems; reactions are grouped by the KEGG pathway of their KEGG reaction, so a group may be only a fragment of its pathway. Arrows are two-way because the pipeline did not curate directions.

1. N-ribosylnicotinamide ribohydrolase, EC 3.2.2.1, 3.2.2.3
   H(+) + nicotinamide + beta-D-ribose <-> beta-nicotinamide D-riboside + H2O  (intracellular)
   Genes: XCC3237
   KEGG R01273

2. Nicotinamide ribonucleotide phosphohydrolase, EC 3.1.3.5
   H2O + beta-nicotinamide D-ribonucleotide <-> beta-nicotinamide D-riboside + phosphate  (intracellular)
   Genes: XCC1547 or XCC1706 or MetaCyc_GIXZ_1545_MONOMER
   KEGG R02323

3. ATP:N-ribosylnicotinamide 5'-phosphotransferase, EC 2.7.1.22
   H(+) + beta-nicotinamide D-ribonucleotide + ADP <-> beta-nicotinamide D-riboside + ATP  (intracellular)
   KEGG R02324

4. Nicotinamide amidohydrolase, EC 3.5.1.19
   H2O + nicotinamide <-> NH4(+) + nicotinate  (intracellular)
   Genes: MetaCyc_GIXZ_2831_MONOMER
   KEGG R01268

5. Nicotinate D-ribonucleotide:diphosphate phosphoribosyltransferase, EC 2.4.2.11
   H(+) + nicotinate + 5-phosphoribosyl diphosphate <-> diphosphate(3-) + nicotinate beta-D-ribonucleotide  (intracellular)
   Genes: XCC0681 or XCC3445 or MetaCyc_GIXZ_3443_MONOMER or MetaCyc_GIXZ_680_MONOMER
   KEGG R01724

6. Deamino-NAD+ nucleotidohydrolase, EC 3.6.1.22, 3.6.1.9
   H2O + deamido-NAD(2-) <-> 2 H(+) + AMP + nicotinate beta-D-ribonucleotide  (intracellular)
   Genes: XCC0489
   KEGG R03004

7. Nicotinate-nucleotide:pyrophosphate phosphoribosyltransferase (carboxylating), EC 2.4.2.19
   2 H(+) + 5-phosphoribosyl diphosphate + quinolinate(2-) <-> diphosphate(3-) + CO(2) + nicotinate beta-D-ribonucleotide  (intracellular)
   Genes: XCC2505 or MetaCyc_GIXZ_2503_MONOMER
   KEGG R03348

8. Nicotinate D-ribonucleotide phosphohydrolase, EC 3.1.3.5
   nicotinate beta-D-ribonucleotide + H2O <-> beta-D-ribosylnicotinate + phosphate  (intracellular)
   Genes: XCC1547 or XCC1706
   KEGG R03346

9. ATP:nicotinamide-nucleotide adenylyltransferase, EC 2.7.7.1, 2.7.7.18
   H(+) + nicotinate beta-D-ribonucleotide + ATP <-> diphosphate(3-) + deamido-NAD(2-)  (intracellular)
   Genes: XCC2616 or XCC3446 or MetaCyc_GIXZ_2614_MONOMER
   KEGG R03005

10. deamido-NAD+:ammonia ligase (AMP-forming), EC 6.3.1.5, 6.3.5.1
   H(+) + diphosphate(3-) + AMP + NAD(+) <-> NH4(+) + ATP + deamido-NAD(2-)  (intracellular)
   Genes: XCC3091 or MetaCyc_GIXZ_3089_MONOMER
   KEGG R00189

11. Deamido-NAD+:L-glutamine amido-ligase (AMP-forming), EC 6.3.1.5, 6.3.5.1
   H2O + ATP + deamido-NAD(2-) + L-glutamine zwitterion <-> H(+) + diphosphate(3-) + AMP + NAD(+) + L-glutamate  (intracellular)
   Genes: XCC3091 or MetaCyc_GIXZ_3089_MONOMER
   KEGG R00257

12. NAD+ phosphohydrolase, EC 3.6.1.22, 3.6.1.9, 6.5.1.2
   H2O + NAD(+) <-> 2 H(+) + AMP + beta-nicotinamide D-ribonucleotide  (intracellular)
   Genes: XCC0489 or MetaCyc_GIXZ_489_MONOMER
   KEGG R00103

13. ATP:nicotinamide-nucleotide adenylyltransferase, EC 2.7.7.1, 2.7.7.18
   H(+) + ATP + beta-nicotinamide D-ribonucleotide <-> diphosphate(3-) + NAD(+)  (intracellular)
   Genes: XCC2616 or XCC3446 or MetaCyc_GIXZ_3444_MONOMER
   KEGG R00137

14. ATP:NAD+ 2'-phosphotransferase, EC 2.7.1.23
   H(+) + NADP(+) + ADP <-> ATP + NAD(+)  (intracellular)
   Genes: XCC1546 or MetaCyc_GIXZ_1544_MONOMER
   KEGG R00104

15. NADPH:NAD+ oxidoreductase, EC 1.6.1.1, 1.6.1.2
   NADPH + NAD(+) <-> NADH(2-) + NADP(+)  (intracellular)
   Genes: XCC1546
   KEGG R00112

16. 6-hydroxy-3-succinoylpyridine hydrolase, EC 1.14.13.163, 3.7.1.-
   2 H(+) + 2 NADH(2-) + dioxygen + 4-(6-hydroxypyridin-3-yl)-4-oxobutanoate <-> 4-oxobutanoate + H2O + 2 NAD(+) + pyridine-2,5-diol  (intracellular)
   KEGG R09472

17. 2,5-dihydroxypyridine:oxygen 5,6-oxidoreductase, EC 1.13.11.9
   H(+) + N-formylmaleamate <-> dioxygen + pyridine-2,5-diol  (intracellular)
   KEGG R09125

18. L-aspartate:oxygen oxidoreductase, EC 1.4.3.16
   H(+) + hydrogen peroxide + Iminoaspartate <-> dioxygen + L-aspartate(1-)  (intracellular)
   Genes: MetaCyc_GIXZ_2128_MONOMER
   KEGG R00481

19. NADP+ 2'-phosphohydrolase, EC 3.1.3.-
   H2O + NADP(+) <-> NAD(+) + phosphate  (intracellular)
   Genes: MetaCyc_GIXZ_4133_MONOMER
   KEGG R00118

20. maleamate amidohydrolase, EC 3.5.1.107
   H2O + maleamate <-> maleate(2-) + NH4(+)  (intracellular)
   KEGG R03540

21. Maleate cis-trans-isomerase, EC 5.2.1.1
   fumarate(2-) <-> maleate(2-)  (intracellular)
   KEGG R01087

22. N-formylmaleamic acid amidohydrolase, EC 3.5.1.106
   H2O + N-formylmaleamate <-> H(+) + formate + maleamate  (intracellular)
   KEGG R09126

23. glycerone phosphate:iminosuccinate alkyltransferase (cyclizing), EC 2.5.1.72
   Iminoaspartate + glycerone phosphate <-> 2 H2O + quinolinate(2-) + phosphate  (intracellular)
   KEGG R04292

Genes: XCC0489, XCC2505, MetaCyc_GIXZ_2503_MONOMER, XCC1547, XCC1706, XCC2616, XCC3446, MetaCyc_GIXZ_2614_MONOMER, XCC3091, MetaCyc_GIXZ_3089_MONOMER, XCC0681, XCC3445, MetaCyc_GIXZ_3443_MONOMER, MetaCyc_GIXZ_680_MONOMER, MetaCyc_GIXZ_489_MONOMER, MetaCyc_GIXZ_3444_MONOMER, MetaCyc_GIXZ_1545_MONOMER, XCC3237, XCC1546, MetaCyc_GIXZ_1544_MONOMER, MetaCyc_GIXZ_4133_MONOMER, MetaCyc_GIXZ_2831_MONOMER, MetaCyc_GIXZ_2128_MONOMER